# Sulfur cycle - Megasphaera elsdenii
KEGG pathway med01320
Organism: Megasphaera elsdenii (Prokaryotes > Bacteria > other Bacillota > Megasphaera)
Projected from a reference pathway through KEGG orthologs, so not all of it need apply to this organism.
Class: Pathway map

Sulfur is one of the six most common chemical elements CHNOPS that constitute living organisms. This map shows a biogeochemical cycle of sulfur compounds and how different microorganisms are responsible for chemical transformations under different environments including atmospheric, hydrospheric and lithospheric environments. Details of chemical reactions and responsible enzymes are shown in map00920 for Sulfur metabolism. Here chemical transformations are represented by KEGG modules, including sulfur reduction from elemental sulfur to hydrogen sulfide by sulfur-reducing bacteria and archaea, sulfide oxidation from hydrogen sulfide to elemental sulfur by sulfur-oxidizing phototrophs, sulfur oxidataion from thiosulfate to sulfate by sulfur-oxidizing chemotrophs, dissimilatory sulfate reduction by sulfate-reducing bacteria and archaea, and assimilatory sulfate reduction by both prokaryotes and eukaryotes excluding animals.

Reactions:
Sulfate => Adenylyl sulfate. ATP + Sulfate <=> Diphosphate + Adenylyl sulfate (R00529, EC 2.7.7.4). Catalysed by sulfate adenylyltransferase subunit 1: MELS_1710; sulfate adenylyltransferase subunit 2: MELS_1711.
Adenylyl sulfate => Sulfite. AMP + Sulfite + FAD <=> Adenylyl sulfate + FADH2 (R08553, EC 1.8.99.2). Catalysed by adenylylsulfate reductase, subunit A: MELS_1713; adenylylsulfate reductase, subunit B: MELS_1712.
Hydrogen sulfide => L-Cysteine. O-Acetyl-L-serine + Hydrogen sulfide <=> L-Cysteine + Acetate (R00897, EC 2.5.1.47). Catalysed by cysteine synthase: MELS_0643, MELS_1718.

Modules complete in this genome:
Cysteine biosynthesis, serine => cysteine (M00021)
